Model Exported from COBRA Toolbox (emilpaulitz/PCM): MetaCyc:thiazole component of thiamine diphosphate biosynthesis III
Organism: Arabidopsis thaliana
3 reactions and 1 gene.

reaction | equation | compartment | EC | gene rule | PMID
NAD+:glycine ADP-D-ribosyltransferase (dehydroalanine-producing) | Nicotinamide adenine dinucleotide + Glycine + H+, proton + [Protein]-L-cysteine => 3 H2O, water + ADP-5-ethyl-4-methylthiazole-2-carboxylate + Nicotinamide + [Protein]-dehydroalanine | chloroplast | 2.4.2.60 | THI1 | -
R10711 | H2O, water + ADP-5-ethyl-4-methylthiazole-2-carboxylate <=> Adenosine 5-monophosphate + 2 H+, proton + 2-(2-Carboxy-4-methylthiazol-5-yl)ethyl phosphate | chloroplast | - | THI1 | -
unknown reaction; added to make thiamine phostphate biosynthesis possible | H+, proton + Hydrosulfide + [Protein]-dehydroalanine => [Protein]-L-cysteine | chloroplast | - | - | -